Pathway: Citrate cycle (TCA cycle) - Corynebacterium pseudotuberculosis 48252
KEGG pathway cpse00020
Organism: Corynebacterium pseudotuberculosis 48252 (Prokaryotes > Bacteria > Actinomycetota > Corynebacterium)
Derived from the reference map by orthology, which does not show that the pathway is active here.
Class: Metabolism > Carbohydrate metabolism

The citrate cycle (TCA cycle, Krebs cycle) is an important aerobic pathway for the final steps of the oxidation of carbohydrates and fatty acids. The cycle starts with acetyl-CoA, the activated form of acetate, derived from glycolysis and pyruvate oxidation for carbohydrates and from beta oxidation of fatty acids. The two-carbon acetyl group in acetyl-CoA is transferred to the four-carbon compound of oxaloacetate to form the six-carbon compound of citrate. In a series of reactions two carbons in citrate are oxidized to CO2 and the reaction pathway supplies NADH for use in the oxidative phosphorylation and other metabolic processes. The pathway also supplies important precursor metabolites including 2-oxoglutarate. At the end of the cycle the remaining four-carbon part is transformed back to oxaloacetate. According to the genome sequence data, many organisms seem to lack genes for the full cycle, but contain genes for specific segments.

Citrate cycle (TCA cycle, Krebs cycle) (module M00009, complete in this genome):
1. Acetyl-CoA + Oxaloacetate <=> Citrate. Citrate + CoA <=> Acetyl-CoA + H2O + Oxaloacetate (R00351, EC 2.3.3.1). Catalysed by citrate synthase: CPTA_01154.
2. Citrate <=> Isocitrate. Citrate <=> cis-Aconitate + H2O (R01325, EC 4.2.1.3). Catalysed by aconitate hydratase: CPTA_01650. Then: Isocitrate <=> cis-Aconitate + H2O (R01900, EC 4.2.1.3). Catalysed by aconitate hydratase: CPTA_01650. Alternatively: Citrate <=> Isocitrate (R01324, EC 4.2.1.3). Catalysed by aconitate hydratase: CPTA_01650.
3. Isocitrate => 2-Oxoglutarate. Isocitrate + NADP+ <=> Oxalosuccinate + NADPH + H+ (R01899, EC 1.1.1.42). Catalysed by isocitrate dehydrogenase: CPTA_01002. Then: Oxalosuccinate <=> 2-Oxoglutarate + CO2 (R00268, EC 1.1.1.42). Catalysed by isocitrate dehydrogenase: CPTA_01002. Alternatively: Isocitrate + NADP+ <=> 2-Oxoglutarate + CO2 + NADPH + H+ (R00267, EC 1.1.1.42). Catalysed by isocitrate dehydrogenase: CPTA_01002.
4. 2-Oxoglutarate + Enzyme N6-(lipoyl)lysine => [Dihydrolipoyllysine-residue succinyltransferase] S-succinyldihydrolipoyllysine. 2-Oxoglutarate + Thiamin diphosphate <=> 3-Carboxy-1-hydroxypropyl-ThPP + CO2 (R00621, EC 1.2.4.2). Catalysed by multifunctional 2-oxoglutarate metabolism enzyme: CPTA_01353. Then: 3-Carboxy-1-hydroxypropyl-ThPP + Enzyme N6-(lipoyl)lysine <=> [Dihydrolipoyllysine-residue succinyltransferase] S-succinyldihydrolipoyllysine + Thiamin diphosphate (R03316, EC 1.2.4.2). Catalysed by multifunctional 2-oxoglutarate metabolism enzyme: CPTA_01353. Alternatively: 2-Oxoglutarate + Enzyme N6-(lipoyl)lysine <=> [Dihydrolipoyllysine-residue succinyltransferase] S-succinyldihydrolipoyllysine + CO2 (R01700, EC 1.2.4.2). Catalysed by multifunctional 2-oxoglutarate metabolism enzyme: CPTA_01353.
5. [Dihydrolipoyllysine-residue succinyltransferase] S-succinyldihydrolipoyllysine <=> Succinyl-CoA + Enzyme N6-(dihydrolipoyl)lysine. Succinyl-CoA + Enzyme N6-(dihydrolipoyl)lysine <=> CoA + [Dihydrolipoyllysine-residue succinyltransferase] S-succinyldihydrolipoyllysine (R02570, EC 2.3.1.61). Catalysed by multifunctional 2-oxoglutarate metabolism enzyme: CPTA_01353.
6. Enzyme N6-(dihydrolipoyl)lysine <=> Enzyme N6-(lipoyl)lysine. Enzyme N6-(dihydrolipoyl)lysine + NAD+ <=> Enzyme N6-(lipoyl)lysine + NADH + H+ (R07618, EC 1.8.1.4). Catalysed by dihydrolipoyl dehydrogenase: CPTA_00771.
7. Succinyl-CoA <=> Succinate. Succinyl-CoA + Acetate <=> Acetyl-CoA + Succinate (R10343, EC 2.8.3.18). Catalysed by succinyl-CoA:acetate CoA-transferase: CPTA_00084.
8. Succinate <=> Fumarate. Quinone + Succinate <=> Hydroquinone + Fumarate (R02164, EC 1.3.5.1). Catalysed by succinate dehydrogenase flavoprotein subunit: CPTA_00774; succinate dehydrogenase iron-sulfur subunit: CPTA_00775; succinate dehydrogenase cytochrome b subunit: CPTA_00773.
9. Fumarate <=> (S)-Malate. (S)-Malate <=> Fumarate + H2O (R01082, EC 4.2.1.2). Catalysed by fumarate hydratase, class II: CPTA_01291.
10. (S)-Malate => Oxaloacetate. (S)-Malate + NAD+ <=> Oxaloacetate + NADH + H+ (R00342, EC 1.1.1.37). Catalysed by malate dehydrogenase: CPTA_02190. Alternatively: (S)-Malate + Quinone <=> Oxaloacetate + Hydroquinone (R00361, EC 1.1.5.4). Catalysed by malate dehydrogenase (quinone): CPTA_01872.

Pyruvate oxidation, pyruvate => acetyl-CoA (module M00307, complete in this genome):
1. Pyruvate + Thiamin diphosphate => 2-(alpha-Hydroxyethyl)thiamine diphosphate. Pyruvate + Thiamin diphosphate <=> 2-(alpha-Hydroxyethyl)thiamine diphosphate + CO2 (R00014, EC 1.2.4.1). Catalysed by pyruvate dehydrogenase E1 component: CPTA_02091.
2. 2-(alpha-Hydroxyethyl)thiamine diphosphate + Enzyme N6-(lipoyl)lysine <=> [Dihydrolipoyllysine-residue acetyltransferase] S-acetyldihydrolipoyllysine + Thiamin diphosphate (R03270, EC 1.2.4.1). Catalysed by pyruvate dehydrogenase E1 component: CPTA_02091.
3. [Dihydrolipoyllysine-residue acetyltransferase] S-acetyldihydrolipoyllysine <=> Acetyl-CoA + Enzyme N6-(dihydrolipoyl)lysine. Acetyl-CoA + Enzyme N6-(dihydrolipoyl)lysine <=> CoA + [Dihydrolipoyllysine-residue acetyltransferase] S-acetyldihydrolipoyllysine (R02569, EC 2.3.1.12). Catalysed by pyruvate dehydrogenase E2 component (dihydrolipoyllysine-residue acetyltransferase): CPTA_02022.
  Alternative to steps 1-3: Pyruvate => Acetyl-CoA. Pyruvate + CoA + NAD+ <=> Acetyl-CoA + CO2 + NADH + H+ (R00209, EC 1.2.1.104). Catalysed by pyruvate dehydrogenase E1 component: CPTA_02091; dihydrolipoyl dehydrogenase: CPTA_00771; pyruvate dehydrogenase E2 component (dihydrolipoyllysine-residue acetyltransferase): CPTA_02022.
4. Enzyme N6-(dihydrolipoyl)lysine <=> Enzyme N6-(lipoyl)lysine. Reaction R07618 (CPTA_00771), as in step 6 of module M00009.

Further reactions:
  Oxaloacetate => Phosphoenolpyruvate. GTP + Oxaloacetate <=> GDP + Phosphoenolpyruvate + CO2 (R00431, EC 4.1.1.32). Catalysed by phosphoenolpyruvate carboxykinase (GTP): CPTA_00338.
  Oxaloacetate => Phosphoenolpyruvate. ITP + Oxaloacetate <=> IDP + Phosphoenolpyruvate + CO2 (R00726, EC 4.1.1.32). Catalysed by phosphoenolpyruvate carboxykinase (GTP): CPTA_00338.
  Pyruvate => Oxaloacetate. ATP + Pyruvate + HCO3- <=> ADP + Orthophosphate + Oxaloacetate (R00344, EC 6.4.1.1). Catalysed by pyruvate carboxylase: CPTA_01020.

Compounds on the reference map, across all species:
Pyruvate; Acetyl-CoA; 2-Oxoglutarate; Oxaloacetate; Succinate; Thiamin diphosphate; Phosphoenolpyruvate; Succinyl-CoA; Fumarate; (S)-Malate; Citrate; Isocitrate; cis-Aconitate; 2-(alpha-Hydroxyethyl)thiamine diphosphate; Oxalosuccinate; 3-Carboxy-1-hydroxypropyl-ThPP; Enzyme N6-(lipoyl)lysine; Enzyme N6-(dihydrolipoyl)lysine; [Dihydrolipoyllysine-residue succinyltransferase] S-succinyldihydrolipoyllysine; [Dihydrolipoyllysine-residue acetyltransferase] S-acetyldihydrolipoyllysine

Modules complete in this genome:
  Citrate cycle, first carbon oxidation, oxaloacetate => 2-oxoglutarate (M00010)
  Citrate cycle, second carbon oxidation, 2-oxoglutarate => oxaloacetate (M00011)
  Gluconeogenesis, oxaloacetate => fructose-6P (M00003)
  Citrate cycle (TCA cycle, Krebs cycle) (M00009)
  Pyruvate oxidation, pyruvate => acetyl-CoA (M00307)

Related pathways:
  Glycolysis / Gluconeogenesis; Ascorbate and aldarate metabolism; Fatty acid biosynthesis; Fatty acid degradation; Oxidative phosphorylation; Arginine biosynthesis; Alanine, aspartate and glutamate metabolism; Valine, leucine and isoleucine degradation; Tyrosine metabolism; D-Amino acid metabolism; Glyoxylate and dicarboxylate metabolism
